Organism: Alistipes finegoldii DSM 17242
Category: Metabolite Pathway / Metabolic
Propagated by homology from SMP0002103

## Description
The degradation of of adenosine nucleotides starts with AMP reacting with water through a nucleoside monophosphate phosphatase results in the release of phosphate and a adenosine. Adenosine reacts with water and hydrogen ion through an adenosine deaminase resulting in the release of ammonium and a inosine. Inosine reacts with phosphate through a inosine phosphorylase resulting in the release of an alpha-D-ribose-1-phosphate and an hypoxanthine. Hypoxanthine reacts with a water molecule and a NAD molecule through an hypoxanthine hydroxylase resulting in the release of an hydrogen ion, an NADH and a xanthine. Xanthine in turn is degraded by reacting with a water molecule and a NAD through xanthine NAD oxidoreductase resulting in the release of NADH, a hydrogen ion and urate.

Pathway: Adenosine Nucleotides Degradation (SMP0497993)